Histidine metabolism in Lacticaseibacillus casei LcA
Subsystem of Lactobacillus casei LcA strain Actimel (Tjmoutinho/Lactobacillus), a genome-scale metabolic model of Lacticaseibacillus casei LcA. It holds 15 reactions and 16 genes.
The model file names no subsystems; reactions are grouped by the subsystem or pathway that their identifiers have in BiGG, VMH, KEGG or MetaCyc, so a group may be only a fragment of its pathway.

1. 5-Amino-2-oxopentanoate:2-oxoglutarate aminotransferase, EC 2.6.1.9
   2-Oxoglutarate + L-histidinol-phosphate <-> L-Glutamate + imidazole acetol-phosphate  (cytosol)
   Genes: 1312920_._5_._peg_._1643 or 1312920_._5_._peg_._1653

2. N-Formyl-L-glutamate amidohydrolase, EC 3.5.1.68
   H2O + N-Formyl-L-glutamate <-> L-Glutamate + Formate  (cytosol)
   Genes: 1312920_._5_._peg_._1765

3. N-Formimino-L-glutamate formiminohydrolase, EC 3.5.3.8
   L-Glutamate + Formamide -> H2O + N-Formimino-L-glutamate  (cytosol)
   Genes: 1312920_._5_._peg_._1965

4. 5-Formiminotetrahydrofolate:L-glutamate N-formiminotransferase, EC 2.1.2.5
   L-Glutamate + 5-Formiminotetrahydrofolate <-> Tetrahydrofolate + N-Formimino-L-glutamate  (cytosol)
   Genes: 1312920_._5_._peg_._1839

5. N-Formyl-L-aspartate amidohydrolase, EC 3.5.1.15, 3.5.1.8
   H2O + N-Formyl-L-aspartate <-> L-Aspartate + Formate  (cytosol)
   Genes: 1312920_._5_._peg_._2997

6. 1-(5-phospho-D-ribosyl)-ATP:diphosphate phospho-alpha-D-ribosyl-transferase, EC 2.4.2.17
   ATP + PRPP -> PPi + H+ + Phosphoribosyl-ATP  (cytosol)
   Genes: 1312920_._5_._peg_._1652

7. Phosphoribosyl-ATP pyrophosphohydrolase, EC 3.6.1.31
   H2O + Phosphoribosyl-ATP -> PPi + 2 H+ + Phosphoribosyl-AMP  (cytosol)
   Genes: 1312920_._5_._peg_._1644 and 1312920_._5_._peg_._1645

8. 1-(5-phospho-D-ribosyl)-AMP 1,6-hydrolase, EC 3.5.4.19
   H2O + Phosphoribosyl-AMP <-> phosphoribosylformiminoaicar-phosphate  (cytosol)
   Genes: 1312920_._5_._peg_._1644 and 1312920_._5_._peg_._1645

9. N-(5'-Phospho-D-ribosylformimino)-5-amino-1- (5''-phospho-D-ribosyl)-4-imidazolecarboxamide ketol-isomerase, EC 5.3.1.16
   H+ + phosphoribosylformiminoaicar-phosphate <-> phosphoribulosylformimino-AICAR-phosphate  (cytosol)
   Genes: 1312920_._5_._peg_._1647

10. Imidazole-glycerol-3-phosphate synthase, EC 2.4.2.-, 4.1.3.-, 4.3.2.10
   L-Glutamine + phosphoribulosylformimino-AICAR-phosphate -> L-Glutamate + 2 H+ + D-erythro-imidazol-glycerol-phosphate + AICAR  (cytosol)
   Genes: 1312920_._5_._peg_._1646

11. D-erythro-1-(Imidazol-4-yl)glycerol 3-phosphate hydro-lyase, EC 4.2.1.19
   D-erythro-imidazol-glycerol-phosphate -> H2O + imidazole acetol-phosphate  (cytosol)
   Genes: 1312920_._5_._peg_._1649 or 1312920_._5_._peg_._3169

12. L-Histidinol-phosphate phosphohydrolase, EC 3.1.3.15
   H2O + L-histidinol-phosphate -> Phosphate + L-Histidinol  (cytosol)
   Genes: 1312920_._5_._peg_._1415

13. L-Histidinol:NAD+ oxidoreductase, EC 1.1.1.23
   NAD + L-Histidinol <-> NADH + H+ + L-Histidinal  (cytosol)
   Genes: 1312920_._5_._peg_._1650 or 1312920_._5_._peg_._1650

14. L-Histidinal:NAD+ oxidoreductase, EC 1.1.1.23
   H2O + NAD + L-Histidinal -> NADH + 2 H+ + L-Histidine  (cytosol)
   Genes: 1312920_._5_._peg_._1650 or 1312920_._5_._peg_._1650

15. beta-Alanyl-N(pai)-methyl-L-histidine hydrolase, EC 3.4.13.20, 3.4.13.5
   H2O + Anserine <-> beta-Alanine + 1-Methylhistidine  (cytosol)
   Genes: 1312920_._5_._peg_._878